515621.3 (emmamglass/PATHGENN): Pantothenate and CoA biosynthesis
Organism: Clostridium botulinum Ba4 str. 657
12 reactions and 10 genes.
The model file names no subsystems; reactions are grouped by the subsystem or pathway that their identifiers have in BiGG, VMH, KEGG or MetaCyc, so a group may be only a fragment of its pathway.
Gene identifiers with a prefix, such as sdz:Asd1617_00381, appear to be sequence matches in KEGG and can belong to other species.

reaction | equation | compartment | EC | gene rule | PMID
rxn37906_c: (R)-Pantoate:NADP+ 2-oxidoreductase | NADP + Pantoate <-> 2-Dehydropantoate + NADPH + H+ | cytosol | 1.1.1.169 | sdz:Asd1617_00381 or cbi:CLJ_B1211 | -
rxn30578_c: 3-CH3-2-OXOBUTANOATE-OH-CH3-XFER-RXN | H2O + 3-Methyl-2-oxobutanoate + 5-10-Methylenetetrahydrofolate <-> Tetrahydrofolate + 2-Dehydropantoate | cytosol | 2.1.2.11 | cbi:CLJ_B0494 | -
rxn32553_c: 2,3-Dihydroxy-3-methylbutanoate hydro-lyase | 2,3-Dihydroxy-isovalerate -> H2O + 3-Methyl-2-oxobutanoate | cytosol | 4.2.1.9 | cbi:CLJ_B0345 | -
rxn06023_c: CoA:apo-[acyl-carrier-protein] pantetheinephosphotransferase | apo-ACP + CoA <-> Adenosine 3-5-bisphosphate + ACP | cytosol | 2.7.8.-, 2.7.8.7 | cbi:CLJ_B2822 or cbi:CLJ_B3704 | -
rxn02128_c: ATP:pantothenate 4'-phosphotransferase | Pantetheine + ATP <-> Phosphopantetheine + ADP + H+ | cytosol | 2.7.1.33, 2.7.1.34 | cbo:CBO3522 | -
rxn32643_c: Pantetheine-Phosphate Adenylyltransferase | Phosphopantetheine + ATP -> Dephospho-CoA + PPi | cytosol | 2.7.7.3 | cbi:CLJ_B2723 | -
rxn33067_c: Dephospho-Coa Kinase | ATP + Dephospho-CoA -> ADP + CoA + H+ | cytosol | 2.7.1.24 | cbi:CLJ_B3272 | -
rxn03047_c: ATP:pantothenate 4'-phosphotransferase | N-Pantothenoylcysteine + ATP <-> ADP + H+ + (R)-4'-Phosphopantothenoyl-L-cysteine | cytosol | 2.7.1.33 | cbo:CBO3522 | -
rxn02341_c: N-[(R)-4'-Phosphopantothenoyl]-L-cysteine carboxy-lyase | (R)-4'-Phosphopantothenoyl-L-cysteine + H+ -> CO2 + Phosphopantetheine | cytosol | 4.1.1.36 | cbi:CLJ_B2742 | -
R03018_c: ATP:pantothenate 4-phosphotransferase | PAN [extracellular] + H2O [cytosol] + ATP [cytosol] -> ADP [cytosol] + Phosphate [cytosol] + H+ [cytosol] + PAN [cytosol] | several | - | - | -
rxn12510_c: ATP:pantothenate 4'-phosphotransferase | ATP + PAN <-> ADP + H+ + 4-phosphopantothenate | cytosol | 2.7.1.33 | cbo:CBO3522 | -
rxn09177_c: (R)-4'-Phosphopantothenate:L-Cysteine Ligase | 4-phosphopantothenate + CTP + L-Cysteine -> PPi + CMP + 2 H+ + (R)-4'-Phosphopantothenoyl-L-cysteine | cytosol | 6.3.2.5 | cbi:CLJ_B2742 | -

Genes: sdz:Asd1617_00381, cbi:CLJ_B1211, cbi:CLJ_B2723, cbi:CLJ_B0494, cbi:CLJ_B0345, cbi:CLJ_B2822, cbi:CLJ_B3704, cbi:CLJ_B3272, cbi:CLJ_B2742, cbo:CBO3522